Biosynthesis of nucleotide sugars - Salmonella enterica subsp. enterica serovar Newport SL254
KEGG pathway see01250
Organism: Salmonella enterica subsp. enterica serovar Newport SL254 (Prokaryotes > Bacteria > Enterobacteria > Salmonella)
Projected from a reference pathway through KEGG orthologs, so not all of it need apply to this organism.
Class: Pathway map

UDP-MurNAc biosynthesis, Fru-6P => UDP-MurNAc (module M00995, complete in this genome)
1. D-Fructose 6-phosphate => D-Glucosamine 6-phosphate. L-Glutamine + D-Fructose 6-phosphate <=> L-Glutamate + D-Glucosamine 6-phosphate (R00768, EC 2.6.1.16). Catalysed by glutamine---fructose-6-phosphate transaminase (isomerizing): glmS (SNSL254_A4142).
2. D-Glucosamine 6-phosphate => alpha-D-Glucosamine 1-phosphate. alpha-D-Glucosamine 1-phosphate <=> D-Glucosamine 6-phosphate (R02060, EC 5.4.2.10). Catalysed by phosphoglucosamine mutase: glmM (SNSL254_A3553).
3. alpha-D-Glucosamine 1-phosphate => N-Acetyl-alpha-D-glucosamine 1-phosphate. Acetyl-CoA + alpha-D-Glucosamine 1-phosphate <=> CoA + N-Acetyl-alpha-D-glucosamine 1-phosphate (R05332, EC 2.3.1.157). Catalysed by bifunctional UDP-N-acetylglucosamine pyrophosphorylase / glucosamine-1-phosphate N-acetyltransferase: glmU (SNSL254_A4143).
4. N-Acetyl-alpha-D-glucosamine 1-phosphate => UDP-N-acetyl-alpha-D-glucosamine. UTP + N-Acetyl-alpha-D-glucosamine 1-phosphate <=> Diphosphate + UDP-N-acetyl-alpha-D-glucosamine (R00416, EC 2.7.7.23). Catalysed by bifunctional UDP-N-acetylglucosamine pyrophosphorylase / glucosamine-1-phosphate N-acetyltransferase: glmU.
5. UDP-N-acetyl-alpha-D-glucosamine => UDP-N-acetyl-3-(1-carboxyvinyl)-D-glucosamine. Phosphoenolpyruvate + UDP-N-acetyl-alpha-D-glucosamine <=> UDP-N-acetyl-3-(1-carboxyvinyl)-D-glucosamine + Orthophosphate (R00660, EC 2.5.1.7). Catalysed by UDP-N-acetylglucosamine 1-carboxyvinyltransferase: murA (SNSL254_A3568).
6. UDP-N-acetyl-3-(1-carboxyvinyl)-D-glucosamine => UDP-N-acetylmuramate. UDP-N-acetylmuramate + NAD+ <=> UDP-N-acetyl-3-(1-carboxyvinyl)-D-glucosamine + NADH + H+ (R03191, EC 1.3.1.98). Catalysed by UDP-N-acetylmuramate dehydrogenase: murB (SNSL254_A4470). Alternatively: UDP-N-acetylmuramate + NADP+ <=> UDP-N-acetyl-3-(1-carboxyvinyl)-D-glucosamine + NADPH + H+ (R03192, EC 1.3.1.98). Catalysed by UDP-N-acetylmuramate dehydrogenase: murB.

ADP-LDmanHep biosynthesis, sedoheptulose-7P => ADP-LDmanHep (module M00064, complete in this genome)
1. Sedoheptulose 7-phosphate <=> D-glycero-beta-D-manno-Heptose 7-phosphate (R05645, EC 5.3.1.28). Catalysed by D-sedoheptulose 7-phosphate isomerase: gmhA (SNSL254_A0349).
2. D-glycero-beta-D-manno-Heptose 7-phosphate => D-glycero-beta-D-manno-Heptose 1,7-bisphosphate. ATP + D-glycero-beta-D-manno-Heptose 7-phosphate <=> ADP + D-glycero-beta-D-manno-Heptose 1,7-bisphosphate (R05646, EC 2.7.1.167). Catalysed by D-beta-D-heptose 7-phosphate kinase / D-beta-D-heptose 1-phosphate adenosyltransferase: SNSL254_A3460.
3. D-glycero-beta-D-manno-Heptose 1,7-bisphosphate => D-glycero-beta-D-manno-Heptose 1-phosphate. D-glycero-beta-D-manno-Heptose 1,7-bisphosphate + H2O <=> D-glycero-beta-D-manno-Heptose 1-phosphate + Orthophosphate (R05647, EC 3.1.3.82). Catalysed by D-glycero-D-manno-heptose 1,7-bisphosphate phosphatase: SNSL254_A0270.
4. D-glycero-beta-D-manno-Heptose 1-phosphate => ADP-D-glycero-beta-D-manno-heptose. ATP + D-glycero-beta-D-manno-Heptose 1-phosphate <=> Diphosphate + ADP-D-glycero-beta-D-manno-heptose (R05644, EC 2.7.7.70). Catalysed by D-beta-D-heptose 7-phosphate kinase / D-beta-D-heptose 1-phosphate adenosyltransferase: SNSL254_A3460.
5. ADP-D-glycero-beta-D-manno-heptose <=> ADP-L-glycero-beta-D-manno-heptose (R05176, EC 5.1.3.20). Catalysed by ADP-L-glycero-D-manno-heptose 6-epimerase: rfaD (SNSL254_A3990).

CMP-KDO biosynthesis, ribulose-5P => CMP-KDO (module M00063, complete in this genome)
1. D-Ribulose 5-phosphate => D-Arabinose 5-phosphate. D-Arabinose 5-phosphate <=> D-Ribulose 5-phosphate (R01530, EC 5.3.1.13). Catalysed by arabinose-5-phosphate isomerase: kdsD (SNSL254_A3576).
2. D-Arabinose 5-phosphate => 3-Deoxy-D-manno-octulosonate 8-phosphate. 3-Deoxy-D-manno-octulosonate 8-phosphate + Orthophosphate <=> Phosphoenolpyruvate + D-Arabinose 5-phosphate + H2O (R03254, EC 2.5.1.55). Catalysed by 2-dehydro-3-deoxyphosphooctonate aldolase (KDO 8-P synthase): kdsA (SNSL254_A1903).
3. 3-Deoxy-D-manno-octulosonate 8-phosphate => 3-Deoxy-D-manno-octulosonate. 3-Deoxy-D-manno-octulosonate 8-phosphate + H2O <=> 3-Deoxy-D-manno-octulosonate + Orthophosphate (R03350, EC 3.1.3.45). Catalysed by 3-deoxy-D-manno-octulosonate 8-phosphate phosphatase (KDO 8-P phosphatase): kdsC (SNSL254_A3577).
4. 3-Deoxy-D-manno-octulosonate => CMP-3-deoxy-D-manno-octulosonate. CTP + 3-Deoxy-D-manno-octulosonate <=> Diphosphate + CMP-3-deoxy-D-manno-octulosonate (R03351, EC 2.7.7.38). Catalysed by 3-deoxy-manno-octulosonate cytidylyltransferase (CMP-KDO synthetase): kdsB (SNSL254_A1021).

Und-P-alpha-L-Ara4N biosynthesis, UDP-Glc => UDP-L-Ara4FN => Und-P-alpha-L-Ara4N (module M00761, complete in this genome)
1. UDP-glucose => UDP-glucuronate. UDP-glucose + H2O + 2 NAD+ <=> UDP-glucuronate + 2 NADH + 2 H+ (R00286, EC 1.1.1.22). Catalysed by UDPglucose 6-dehydrogenase: SNSL254_A2259.
2. UDP-glucuronate => UDP-L-Ara4O. UDP-glucuronate + NAD+ <=> UDP-L-Ara4O + CO2 + NADH + H+ (R07658, EC 1.1.1.305). Catalysed by UDP-4-amino-4-deoxy-L-arabinose formyltransferase / UDP-glucuronic acid dehydrogenase (UDP-4-keto-hexauronic acid decarboxylating): SNSL254_A2484.
3. UDP-L-Ara4O => UDP-L-Ara4N. UDP-L-Ara4O + L-Glutamate <=> UDP-L-Ara4N + 2-Oxoglutarate (R07659, EC 2.6.1.87). Catalysed by UDP-4-amino-4-deoxy-L-arabinose-oxoglutarate aminotransferase: SNSL254_A2482.
4. UDP-L-Ara4N => UDP-L-Ara4FN. 10-Formyltetrahydrofolate + UDP-L-Ara4N <=> Tetrahydrofolate + UDP-L-Ara4FN (R07660, EC 2.1.2.13). Catalysed by UDP-4-amino-4-deoxy-L-arabinose formyltransferase / UDP-glucuronic acid dehydrogenase (UDP-4-keto-hexauronic acid decarboxylating): SNSL254_A2484.
5. UDP-L-Ara4FN => Undecaprenyl phosphate alpha-L-Ara4FN. UDP-L-Ara4FN + di-trans,poly-cis-Undecaprenyl phosphate <=> Undecaprenyl phosphate alpha-L-Ara4FN + UDP (R07661, EC 2.4.2.53). Catalysed by undecaprenyl-phosphate 4-deoxy-4-formamido-L-arabinose transferase: SNSL254_A2483.
6. Undecaprenyl phosphate alpha-L-Ara4FN => Undecaprenyl phosphate alpha-L-Ara4N. Undecaprenyl phosphate alpha-L-Ara4FN + H2O <=> Undecaprenyl phosphate alpha-L-Ara4N + Formate (R07662, EC 3.5.1.-). Catalysed by undecaprenyl phosphate-alpha-L-ara4FN deformylase: SNSL254_A2485.

dTDP-L-Rha biosynthesis, Glc-1P => dTDP-L-Rha (module M00793, complete in this genome)
1. D-Glucose 1-phosphate => dTDP-glucose. dTTP + D-Glucose 1-phosphate <=> Diphosphate + dTDP-glucose (R02328, EC 2.7.7.24). Catalysed by glucose-1-phosphate thymidylyltransferase: rfbA (SNSL254_A2277).
2. dTDP-glucose => dTDP-4-oxo-6-deoxy-D-glucose. dTDP-glucose <=> dTDP-4-oxo-6-deoxy-D-glucose + H2O (R06513, EC 4.2.1.46). Catalysed by dTDP-glucose 4,6-dehydratase: rfbB (SNSL254_A2279), rfbB2 (SNSL254_A4202).
3. dTDP-4-oxo-6-deoxy-D-glucose <=> dTDP-4-dehydro-beta-L-rhamnose (R06514, EC 5.1.3.13). Catalysed by dTDP-4-dehydrorhamnose 3,5-epimerase: rfbC (SNSL254_A2276).
4. dTDP-4-dehydro-beta-L-rhamnose => dTDP-L-rhamnose. dTDP-L-rhamnose + NADP+ <=> dTDP-4-dehydro-beta-L-rhamnose + NADPH + H+ (R02777, EC 1.1.1.133). Catalysed by dTDP-4-dehydrorhamnose reductase: rfbD (SNSL254_A2278).

dTDP-D-Fuc4NAc biosynthesis, Glc-1P => dTDP-D-Fuc4NAc (module M01025, complete in this genome)
1. D-Glucose 1-phosphate => dTDP-glucose. Reaction R02328 (rfbA), as in step 1 of module M00793.
2. dTDP-glucose => dTDP-4-oxo-6-deoxy-D-glucose. Reaction R06513 (rfbB, rfbB2), as in step 2 of module M00793.
3. dTDP-4-oxo-6-deoxy-D-glucose => dTDP-4-amino-4,6-dideoxy-D-galactose. dTDP-4-amino-4,6-dideoxy-D-galactose + 2-Oxoglutarate <=> dTDP-4-oxo-6-deoxy-D-glucose + L-Glutamate (R04438, EC 2.6.1.59). Catalysed by dTDP-4-amino-4,6-dideoxygalactose transaminase: wecE (SNSL254_A4205).
4. dTDP-4-amino-4,6-dideoxy-D-galactose => dTDP-4-acetamido-4,6-dideoxy-alpha-D-galactose. Acetyl-CoA + dTDP-4-amino-4,6-dideoxy-D-galactose <=> CoA + dTDP-4-acetamido-4,6-dideoxy-alpha-D-galactose (R10142, EC 2.3.1.210). Catalysed by dTDP-4-amino-4,6-dideoxy-D-galactose acyltransferase: wecD (SNSL254_A4204).

UDP-Glc biosynthesis, Glc => UDP-Glc (module M00549, complete in this genome)
1. alpha-D-Glucose => alpha-D-Glucose 6-phosphate. ATP + alpha-D-Glucose <=> ADP + alpha-D-Glucose 6-phosphate (R01786, EC 2.7.1.2). Catalysed by glucokinase: glk (SNSL254_A2595).
2. alpha-D-Glucose 6-phosphate => D-Glucose 1-phosphate. D-Glucose 1-phosphate <=> alpha-D-Glucose 6-phosphate (R00959, EC 5.4.2.2). Catalysed by phosphoglucomutase: pgm (SNSL254_A0758).
3. D-Glucose 1-phosphate => UDP-glucose. UTP + D-Glucose 1-phosphate <=> Diphosphate + UDP-glucose (R00289, EC 2.7.7.9). Catalysed by UTP--glucose-1-phosphate uridylyltransferase: galU (SNSL254_A1879), galF (SNSL254_A2280).

GDP-Man biosynthesis, Fru-6P => GDP-Man (module M01000, complete in this genome)
1. D-Fructose 6-phosphate <=> D-Mannose 6-phosphate. D-Mannose 6-phosphate <=> D-Fructose 6-phosphate (R00772, EC 5.3.1.8). Catalysed by mannose-6-phosphate isomerase: manA (SNSL254_A1576).
2. D-Mannose 6-phosphate <=> D-Mannose 1-phosphate (R01818, EC 5.4.2.8). Catalysed by phosphomannomutase: SNSL254_A2262, cpsG (SNSL254_A2286).
3. D-Mannose 1-phosphate => GDP-mannose. GTP + D-Mannose 1-phosphate <=> Diphosphate + GDP-mannose (R00885, EC 2.7.7.13). Catalysed by mannose-1-phosphate guanylyltransferase: SNSL254_A2263, cpsB (SNSL254_A2287).

UDP-Gal biosynthesis, Gal => UDP-Gal (module M00554, complete in this genome)
1. alpha-D-Galactose => alpha-D-Galactose 1-phosphate. ATP + alpha-D-Galactose <=> ADP + alpha-D-Galactose 1-phosphate (R01092, EC 2.7.1.6). Catalysed by galactokinase: galK (SNSL254_A0838).
2. alpha-D-Galactose 1-phosphate => UDP-alpha-D-galactose. UDP-glucose + alpha-D-Galactose 1-phosphate <=> D-Glucose 1-phosphate + UDP-alpha-D-galactose (R00955, EC 2.7.7.12). Catalysed by UDPglucose--hexose-1-phosphate uridylyltransferase: galT (SNSL254_A0839).

GDP-L-Fuc biosynthesis, GDP-Man => GDP-L-Fuc (module M01016, complete in this genome)
1. GDP-mannose => GDP-4-dehydro-6-deoxy-D-mannose. GDP-mannose <=> GDP-4-dehydro-6-deoxy-D-mannose + H2O (R00888, EC 4.2.1.47). Catalysed by GDPmannose 4,6-dehydratase: gmd (SNSL254_A2291).
2. GDP-4-dehydro-6-deoxy-D-mannose => GDP-L-fucose. GDP-L-fucose + NADP+ <=> GDP-4-dehydro-6-deoxy-D-mannose + NADPH + H+ (R05692, EC 1.1.1.271). Catalysed by GDP-L-fucose synthase: fcl (SNSL254_A2290).

UDP-ManNAcA biosynthesis, UDP-GlcNAc => UDP-ManNAcA (module M01014, complete in this genome)
1. UDP-N-acetyl-alpha-D-glucosamine <=> UDP-N-acetyl-D-mannosamine (R00420, EC 5.1.3.14). Catalysed by UDP-N-acetylglucosamine 2-epimerase (non-hydrolysing): SNSL254_A4200.
2. UDP-N-acetyl-D-mannosamine => UDP-N-acetyl-D-mannosaminouronate. UDP-N-acetyl-D-mannosamine + 2 NAD+ + H2O <=> UDP-N-acetyl-D-mannosaminouronate + 2 NADH + 2 H+ (R03317, EC 1.1.1.336). Catalysed by UDP-N-acetyl-D-mannosaminuronic acid dehydrogenase: SNSL254_A4201.

UDP-Galf biosynthesis, UDP-Glc => UDP-Galf (module M01004, complete in this genome)
1. UDP-glucose <=> UDP-alpha-D-galactose (R00291, EC 5.1.3.2). Catalysed by UDP-glucose 4-epimerase: galE (SNSL254_A0840).
2. UDP-alpha-D-galactose <=> UDP-alpha-D-galactofuranose (R00505, EC 5.4.99.9). Catalysed by UDP-galactopyranose mutase: glf (SNSL254_A0779).

CDP-Abe biosynthesis, Glc-1P => CDP-Abe (module M01030, partly present)
1. D-Glucose 1-phosphate => CDP-glucose. CTP + D-Glucose 1-phosphate <=> Diphosphate + CDP-glucose (R00956, EC 2.7.7.33). Catalysed by glucose-1-phosphate cytidylyltransferase: rfbF (SNSL254_A2274).
2. CDP-glucose => CDP-4-dehydro-6-deoxy-D-glucose. CDP-glucose <=> CDP-4-dehydro-6-deoxy-D-glucose + H2O (R02426, EC 4.2.1.45). Catalysed by CDP-glucose 4,6-dehydratase: rfbG (SNSL254_A2273).
3. CDP-4-dehydro-6-deoxy-D-glucose => CDP-4-dehydro-3,6-dideoxy-D-glucose. CDP-4-dehydro-3,6-dideoxy-D-glucose + NAD+ + H2O <=> CDP-4-dehydro-6-deoxy-D-glucose + NADH + H+ (R03391, EC 1.17.1.1). Catalysed by CDP-4-dehydro-6-deoxyglucose reductase, E1: SNSL254_A2272. Alternatively: CDP-4-dehydro-3,6-dideoxy-D-glucose + NADP+ + H2O <=> CDP-4-dehydro-6-deoxy-D-glucose + NADPH + H+ (R03392, EC 1.17.1.1). Catalysed by CDP-4-dehydro-6-deoxyglucose reductase, E1: SNSL254_A2272.
4. CDP-4-dehydro-3,6-dideoxy-D-glucose => CDP-abequose. Reaction R08711. No gene is listed for this step.

GDP-DDmanHep biosynthesis, sedoheptulose-7P => GDP-DDmanHep (module M01028, partly present)
1. Sedoheptulose 7-phosphate <=> D-glycero-alpha-D-manno-Heptose 7-phosphate (R09769, EC 5.3.1.28). Catalysed by D-sedoheptulose 7-phosphate isomerase: gmhA.
2. D-glycero-alpha-D-manno-Heptose 7-phosphate => D-glycero-alpha-D-manno-Heptose 1,7-bisphosphate. Reaction R09770. No gene is listed for this step.
3. D-glycero-alpha-D-manno-Heptose 1,7-bisphosphate => D-glycero-alpha-D-manno-Heptose 1-phosphate. D-glycero-alpha-D-manno-Heptose 1,7-bisphosphate + H2O <=> D-glycero-alpha-D-manno-Heptose 1-phosphate + Orthophosphate (R09771, EC 3.1.3.83). Catalysed by D-glycero-D-manno-heptose 1,7-bisphosphate phosphatase: SNSL254_A0270.
4. D-glycero-alpha-D-manno-Heptose 1-phosphate => GDP-D-glycero-alpha-D-manno-heptose. Reaction R09772. No gene is listed for this step.

Further reactions
- 1,6-Anhydro-N-acetyl-beta-muramate => N-Acetylmuramic acid 6-phosphate. ATP + 1,6-Anhydro-N-acetyl-beta-muramate + H2O <=> ADP + N-Acetylmuramic acid 6-phosphate (R12755, EC 2.7.1.170). Catalysed by anhydro-N-acetylmuramic acid kinase: anmK (SNSL254_A1556).
- N-Acetyl-D-glucosamine => N-Acetyl-D-glucosamine 6-phosphate. ATP + N-Acetyl-D-glucosamine <=> ADP + N-Acetyl-D-glucosamine 6-phosphate (R01201, EC 2.7.1.59). Catalysed by N-acetylglucosamine kinase: nagK (SNSL254_A1320).
- D-Glucose 1-phosphate => ADP-glucose. ATP + D-Glucose 1-phosphate <=> Diphosphate + ADP-glucose (R00948, EC 2.7.7.27). Catalysed by glucose-1-phosphate adenylyltransferase: glgC (SNSL254_A3803).
- alpha-D-Glucose 6-phosphate <=> D-Fructose 6-phosphate (R13199, EC 5.3.1.9). Catalysed by glucose-6-phosphate isomerase: pgi (SNSL254_A4563).
- UDP-L-arabinose <=> UDP-L-arabinofuranose (R09009, EC 5.4.99.9). Catalysed by UDP-galactopyranose mutase: glf.
- D-Fructose => D-Fructose 6-phosphate. ATP + D-Fructose <=> ADP + D-Fructose 6-phosphate (R00760, EC 2.7.1.4). Catalysed by fructokinase: SNSL254_A0436.

Modules complete in this genome
- CMP-KDO biosynthesis, ribulose-5P => CMP-KDO (M00063)
- ADP-LDmanHep biosynthesis, sedoheptulose-7P => ADP-LDmanHep (M00064)
- UDP-Glc biosynthesis, Glc => UDP-Glc (M00549)
- Und-P-alpha-L-Ara4N biosynthesis, UDP-Glc => UDP-L-Ara4FN => Und-P-alpha-L-Ara4N (M00761)
- UDP-Gal biosynthesis, Gal => UDP-Gal (M00554)
- dTDP-L-Rha biosynthesis, Glc-1P => dTDP-L-Rha (M00793)
- UDP-GlcNAc biosynthesis, prokaryotes, Fru-6P => UDP-GlcNAc (M00909)
- UDP-MurNAc biosynthesis, Fru-6P => UDP-MurNAc (M00995)
- GDP-L-Fuc biosynthesis, GDP-Man => GDP-L-Fuc (M01016)
- UDP-ManNAcA biosynthesis, UDP-GlcNAc => UDP-ManNAcA (M01014)
- UDP-Galf biosynthesis, UDP-Glc => UDP-Galf (M01004)
- dTDP-D-Fuc4NAc biosynthesis, Glc-1P => dTDP-D-Fuc4NAc (M01025)
- GDP-Man biosynthesis, Fru-6P => GDP-Man (M01000)
